KBase model GCF_000014725.1: Valine, leucine and isoleucine biosynthesis
Organism: Syntrophomonas wolfei subsp. wolfei str. Goettingen G311
8 reactions and 6 genes.
The model file names no subsystems; reactions are grouped by the subsystem or pathway that their identifiers have in BiGG, VMH, KEGG or MetaCyc, so a group may be only a fragment of its pathway.

1. acetyl-CoA:3-methyl-2-oxobutanoate C-acetyltransferase (thioester-hydrolysing, carboxymethyl-forming), EC 2.3.3.13, 4.1.3.12
   H2O + Acetyl-CoA + 3-Methyl-2-oxobutanoate -> CoA + H+ + 2-Isopropylmalate  (cytosol)
   Genes: SWOL_RS11080

2. 2-Isopropylmalate hydro-lyase, EC 4.2.1.33
   2-Isopropylmalate <-> H2O + 2-Isopropylmaleate  (cytosol)
   Genes: SWOL_RS11070 or SWOL_RS11075 or (SWOL_RS11070 and SWOL_RS11075)

3. 3-Isopropylmalate hydro-lyase, EC 4.2.1.33
   3-Isopropylmalate <-> H2O + 2-Isopropylmaleate  (cytosol)
   Genes: SWOL_RS11070 or SWOL_RS11075 or (SWOL_RS11070 and SWOL_RS11075)

4. (S)-2-Aceto-2-hydroxybutanoate:NADP+ oxidoreductase (isomerizing), EC 1.1.1.86, 5.4.99.3
   2-Aceto-2-hydroxybutanoate <-> (R)-3-Hydroxy-3-methyl-2-oxopentanoate  (cytosol)
   Genes: SWOL_RS11085

5. (R)-2,3-Dihydroxy-3-methylpentanoate:NADP+ oxidoreductase (isomerizing), EC 1.1.1.86
   NADP + 2,3-Dihydroxy-3-methylvalerate <-> NADPH + H+ + (R)-3-Hydroxy-3-methyl-2-oxopentanoate  (cytosol)
   Genes: SWOL_RS11085

6. 3-Isopropylmalate:NAD+ oxidoreductase, EC 1.1.1.85
   NAD + 3-Isopropylmalate <-> NADH + H+ + 2-isopropyl-3-oxosuccinate  (cytosol)
   Genes: SWOL_RS11065

7. (R)-2,3-Dihydroxy-3-methylpentanoate hydro-lyase, EC 4.2.1.9
   2,3-Dihydroxy-3-methylvalerate -> H2O + 3MOP  (cytosol)
   Genes: SWOL_RS11100

8. (R)-2,3-Dihydroxy-3-methylbutanoate:NADP+ oxidoreductase (isomerizing), EC 1.1.1.86
   NADP + 2,3-Dihydroxy-isovalerate <-> NADPH + H+ + 2-Oxo-3-hydroxyisovalerate  (cytosol)
   Genes: SWOL_RS11085